ecModel (SysBioChalmers/EnzymeConstrained_humanModels): Sphingolipid metabolism
Organism: Homo sapiens
199 reactions and 89 genes.

reaction | equation | compartment | EC | gene rule | PMID
HMR_8224 | acetyl-CoA + GD3 → 9-O-acetylated-GD3 + CoA | cytosol | - | SLC33A1 | -
HMR_8226 | acetyl-CoA + GD3 → 9-O-acetylated-GD3 + CoA | Golgi apparatus | - | SLC33A1 | -
HMR_8227 | acetyl-CoA + GT3 → 9-O-acetylated-GT3 + CoA | cytosol | - | SLC33A1 | -
(No1) | H+ [cytosol] + palmitoyl-CoA [cytosol] + serine [cytosol] + 0.00024155 prot_O15269 [extracellular] + 0.00024155 prot_O15270 [extracellular] + 0.00024155 prot_Q9NUV7 [extracellular] → 3-dehydrosphinganine [cytosol] + CO2 [cytosol] + CoA [cytosol] | several | - | SPTLC1 and SPTLC2 and SPTLC3 | -
(No1) | 3-dehydrosphinganine [cytosol] + H+ [cytosol] + NADPH [cytosol] + 0.00025961 prot_Q06136 [extracellular] → NADP+ [cytosol] + sphinganine [cytosol] | several | - | KDSR | -
(arm) | ATP + sphinganine → pmet_HMR_0744 | cytosol | - | SPHK2 or DBP or SPHK1 | -
(No1) | pmet_HMR_0744 [cytosol] + 0.0065053 prot_Q9NRA0 [extracellular] → ADP [cytosol] + H+ [cytosol] + sphinganine-1-phosphate [cytosol] | several | - | SPHK2 | -
(arm) | H2O + sphinganine-1-phosphate → pmet_HMR_0746 | cytosol | - | PLPP1 or LPIN2 or LPIN1 | -
(No1) | pmet_HMR_0746 [cytosol] + 7.8468e-07 prot_O14494 [extracellular] → Pi [cytosol] + sphinganine [cytosol] | several | - | PLPP1 | -
(arm) | acyl-CoA-LD-SM pool + sphinganine → pmet_HMR_0750 | cytosol | - | CERS5 or CERS2 or CERS6 | -
(No1) | pmet_HMR_0750 [cytosol] + 0.0046922 prot_Q8N5B7 [extracellular] → CoA [cytosol] + dihydroceramide pool [cytosol] + H+ [cytosol] | several | - | CERS5 | -
(arm) | dihydroceramide pool + H+ + NADPH + O2 → pmet_HMR_0715 | cytosol | - | DEGS1 or DEGS2 | -
(No1) | pmet_HMR_0715 [cytosol] + 0.00079365 prot_O15121 [extracellular] → H2O [cytosol] + NADP+ [cytosol] + phytoceramide pool [cytosol] | several | - | DEGS1 | -
(arm) | H+ + H2O + phytoceramide pool → pmet_HMR_0716 | cytosol | - | ACER3 or ASAH1 or ASAH2 | -
(No1) | 1.6614e-07 prot_Q9NUN7 [extracellular] + pmet_HMR_0716 [cytosol] → fatty acid-LD-SM pool [cytosol] + phytosphingosine [cytosol] | several | - | ACER3 | -
(reversible) (arm) | fatty acid-LD-SM pool + sphinganine → pmet_HMR_0753_REV | cytosol | - | ACER3 or ASAH1 or ASAH2 | -
(reversible) (No1) | 1.6614e-07 prot_Q9NUN7 [extracellular] + pmet_HMR_0753_REV [cytosol] → dihydroceramide pool [cytosol] + H+ [cytosol] + H2O [cytosol] | several | - | ACER3 | -
(arm) | dihydroceramide pool + H+ + H2O → pmet_HMR_0753 | cytosol | - | ACER3 or ASAH1 or ASAH2 | -
(No1) | 1.6614e-07 prot_Q9NUN7 [extracellular] + pmet_HMR_0753 [cytosol] → fatty acid-LD-SM pool [cytosol] + sphinganine [cytosol] | several | - | ACER3 | -
(No2) | 3.0466e-05 prot_Q13510 [extracellular] + pmet_HMR_0753 [cytosol] → fatty acid-LD-SM pool [cytosol] + sphinganine [cytosol] | several | - | ASAH1 | -
(No3) | 3.0466e-05 prot_Q9NR71 [extracellular] + pmet_HMR_0753 [cytosol] → fatty acid-LD-SM pool [cytosol] + sphinganine [cytosol] | several | - | ASAH2 | -
(arm) | dihydroceramide pool + H+ + NADPH + O2 → pmet_HMR_0754 | cytosol | - | DEGS1 or DEGS2 | -
(No1) | 0.00079365 prot_O15121 [extracellular] + pmet_HMR_0754 [cytosol] → ceramide pool [cytosol] + 2 H2O [cytosol] + NADP+ [cytosol] | several | - | DEGS1 | -
(arm) | ceramide pool + PC-LD pool → pmet_HMR_0736 | cytosol | - | SGMS2 or SGMS1 | -
(No1) | 0.00017921 prot_Q8NHU3 [extracellular] + pmet_HMR_0736 [cytosol] → 1,2-diacylglycerol-LD-TAG pool [cytosol] + SM pool [cytosol] | several | - | SGMS2 | -
HMR_8245 | H+ + H2O + SM pool → fatty acid-LD-TG1 pool + sphingosylphosphorylcholine | cytosol | - | - | -
(arm) | H2O + sphingosylphosphorylcholine → pmet_HMR_8246 | cytosol | - | SMPD3 or SMPD2 or SMPD4 or SMPD1 | -
(No1) | 6.193e-07 prot_Q9NY59 [extracellular] + pmet_HMR_8246 [cytosol] → H+ [cytosol] + phosphocholine [cytosol] + sphingosine [cytosol] | several | - | SMPD3 | -
(arm) | ATP + sphingosine → pmet_HMR_0773 | cytosol | - | SPHK2 or DBP or SPHK1 | -
(No1) | 0.0065053 prot_Q9NRA0 [extracellular] + pmet_HMR_0773 [cytosol] → ADP [cytosol] + H+ [cytosol] + sphingosine-1-phosphate [cytosol] | several | - | SPHK2 | -
(arm) | H2O + sphingosine-1-phosphate → pmet_HMR_0775 | cytosol | - | PLPP1 or LPIN2 or LPIN1 | -
(No1) | 7.8468e-07 prot_O14494 [extracellular] + pmet_HMR_0775 [cytosol] → Pi [cytosol] + sphingosine [cytosol] | several | - | PLPP1 | -
(No2) | 7.8468e-07 prot_Q92539 [extracellular] + pmet_HMR_0775 [cytosol] → Pi [cytosol] + sphingosine [cytosol] | several | - | LPIN2 | -
(No3) | 7.8468e-07 prot_Q14693 [extracellular] + pmet_HMR_0775 [cytosol] → Pi [cytosol] + sphingosine [cytosol] | several | - | LPIN1 | -
(No1) | sphingosine-1-phosphate [cytosol] + 4.6529e-06 prot_O95470 [extracellular] → ethanolamine-phosphate [cytosol] + hexadecenal [cytosol] | several | - | SGPL1 | -
(No1) | ethanolamine-phosphate [cytosol] + hexadecanal [cytosol] + 4.6529e-06 prot_O95470 [extracellular] → sphinganine-1-phosphate [cytosol] | several | - | SGPL1 | -
HMR_0781 | H+ + hexadecenal + NADPH → hexadecanal + NADP+ | cytosol | 1.3.1.27 | - | -
(No2) | 0.0065053 prot_Q10586 [extracellular] + pmet_HMR_0773 [cytosol] → ADP [cytosol] + H+ [cytosol] + sphingosine-1-phosphate [cytosol] | several | - | DBP | -
(No3) | 0.0065053 prot_Q9NYA1 [extracellular] + pmet_HMR_0773 [cytosol] → ADP [cytosol] + H+ [cytosol] + sphingosine-1-phosphate [cytosol] | several | - | SPHK1 | -
(No2) | 6.193e-07 prot_O60906 [extracellular] + pmet_HMR_8246 [cytosol] → H+ [cytosol] + phosphocholine [cytosol] + sphingosine [cytosol] | several | - | SMPD2 | -
(No3) | 6.193e-07 prot_Q9NXE4 [extracellular] + pmet_HMR_8246 [cytosol] → H+ [cytosol] + phosphocholine [cytosol] + sphingosine [cytosol] | several | - | SMPD4 | -
(No4) | 6.193e-07 prot_P17405 [extracellular] + pmet_HMR_8246 [cytosol] → H+ [cytosol] + phosphocholine [cytosol] + sphingosine [cytosol] | several | - | SMPD1 | -
(arm) | H2O + SM pool → pmet_HMR_0795 | cytosol | - | SMPD3 or SMPD2 or SMPD4 or SMPD1 | -
(No1) | pmet_HMR_0795 [cytosol] + 6.193e-07 prot_Q9NY59 [extracellular] → ceramide pool [cytosol] + H+ [cytosol] + phosphocholine [cytosol] | several | - | SMPD3 | -
(arm) | ceramide pool + CoA + H+ → pmet_HMR_0758 | cytosol | - | CERS5 or CERS2 or CERS6 | -
(No1) | 0.0046922 prot_Q8N5B7 [extracellular] + pmet_HMR_0758 [cytosol] → acyl-CoA-LD-SM pool [cytosol] + sphingosine [cytosol] | several | - | CERS5 | -
(No2) | 0.0046922 prot_Q96G23 [extracellular] + pmet_HMR_0758 [cytosol] → acyl-CoA-LD-SM pool [cytosol] + sphingosine [cytosol] | several | - | CERS2 | -
(No3) | 0.0046922 prot_Q6ZMG9 [extracellular] + pmet_HMR_0758 [cytosol] → acyl-CoA-LD-SM pool [cytosol] + sphingosine [cytosol] | several | - | CERS6 | -
(No1) | ATP [cytosol] + ceramide pool [cytosol] + 0.00029219 prot_Q8TCT0 [extracellular] → ADP [cytosol] + ceramide-1P pool [cytosol] + H+ [cytosol] | several | - | CERK | -
(arm) | ceramide-1P pool + H2O → pmet_HMR_0767 | cytosol | - | PLPP1 or LPIN2 or PLPPR2 or LPIN1 or PLPP5 | -
(No1) | 7.8468e-07 prot_O14494 [extracellular] + pmet_HMR_0767 [cytosol] → ceramide pool [cytosol] + Pi [cytosol] | several | - | PLPP1 | -
(No1) | ceramide pool [cytosol] + UDP-glucose [cytosol] + 0.10322 prot_Q16739 [extracellular] → glucosylceramide pool [cytosol] + H+ [cytosol] + UDP [cytosol] | several | - | UGCG | -
(arm) | glucosylceramide pool + H2O → pmet_HMR_0762 | cytosol | - | GBA2 or GBA1 | -
(No1) | pmet_HMR_0762 [cytosol] + 7.9365e-06 prot_Q9HCG7 [extracellular] → ceramide pool [cytosol] + glucose [cytosol] | several | - | GBA2 | -
(No2) | pmet_HMR_0762 [cytosol] + 7.9365e-06 prot_P04062 [extracellular] → ceramide pool [cytosol] + glucose [cytosol] | several | - | GBA1 | -
(No2) | 7.8468e-07 prot_Q92539 [extracellular] + pmet_HMR_0767 [cytosol] → ceramide pool [cytosol] + Pi [cytosol] | several | - | LPIN2 | -
(No3) | pmet_HMR_0767 [cytosol] + 7.8468e-07 prot_Q96GM1 [extracellular] → ceramide pool [cytosol] + Pi [cytosol] | several | - | PLPPR2 | -
(No4) | 7.8468e-07 prot_Q14693 [extracellular] + pmet_HMR_0767 [cytosol] → ceramide pool [cytosol] + Pi [cytosol] | several | - | LPIN1 | -
(No5) | pmet_HMR_0767 [cytosol] + 7.8468e-07 prot_Q8NEB5 [extracellular] → ceramide pool [cytosol] + Pi [cytosol] | several | - | PLPP5 | -
(No2) | pmet_HMR_0795 [cytosol] + 6.193e-07 prot_O60906 [extracellular] → ceramide pool [cytosol] + H+ [cytosol] + phosphocholine [cytosol] | several | - | SMPD2 | -
(No3) | pmet_HMR_0795 [cytosol] + 6.193e-07 prot_Q9NXE4 [extracellular] → ceramide pool [cytosol] + H+ [cytosol] + phosphocholine [cytosol] | several | - | SMPD4 | -
(No4) | pmet_HMR_0795 [cytosol] + 6.193e-07 prot_P17405 [extracellular] → ceramide pool [cytosol] + H+ [cytosol] + phosphocholine [cytosol] | several | - | SMPD1 | -
(No2) | 0.00017921 prot_Q86VZ5 [extracellular] + pmet_HMR_0736 [cytosol] → 1,2-diacylglycerol-LD-TAG pool [cytosol] + SM pool [cytosol] | several | - | SGMS1 | -
(No2) | 9.6106e-06 prot_Q6QHC5 [extracellular] + pmet_HMR_0754 [cytosol] → ceramide pool [cytosol] + 2 H2O [cytosol] + NADP+ [cytosol] | several | - | DEGS2 | -
(arm) | dihydroceramide pool + NADP+ → pmet_HMR_8219 | cytosol | - | DEGS1 or DEGS2 | -
(No1) | 0.00079365 prot_O15121 [extracellular] + pmet_HMR_8219 [cytosol] → ceramide pool [cytosol] + H+ [cytosol] + NADPH [cytosol] | several | - | DEGS1 | -
(No2) | 9.6106e-06 prot_Q6QHC5 [extracellular] + pmet_HMR_8219 [cytosol] → ceramide pool [cytosol] + H+ [cytosol] + NADPH [cytosol] | several | - | DEGS2 | -
(arm) | dihydroceramide pool + FAD → pmet_HMR_8220 | cytosol | - | DEGS1 or DEGS2 | -
(No1) | 0.00079365 prot_O15121 [extracellular] + pmet_HMR_8220 [cytosol] → ceramide pool [cytosol] + FADH2 [cytosol] | several | - | DEGS1 | -
(No2) | 9.6106e-06 prot_Q6QHC5 [extracellular] + pmet_HMR_8220 [cytosol] → ceramide pool [cytosol] + FADH2 [cytosol] | several | - | DEGS2 | -
(reversible) (No2) | 3.0466e-05 prot_Q13510 [extracellular] + pmet_HMR_0753_REV [cytosol] → dihydroceramide pool [cytosol] + H+ [cytosol] + H2O [cytosol] | several | - | ASAH1 | -
(reversible) (No3) | 3.0466e-05 prot_Q9NR71 [extracellular] + pmet_HMR_0753_REV [cytosol] → dihydroceramide pool [cytosol] + H+ [cytosol] + H2O [cytosol] | several | - | ASAH2 | -
(No2) | pmet_HMR_0716 [cytosol] + 3.0466e-05 prot_Q13510 [extracellular] → fatty acid-LD-SM pool [cytosol] + phytosphingosine [cytosol] | several | - | ASAH1 | -
(No3) | pmet_HMR_0716 [cytosol] + 3.0466e-05 prot_Q9NR71 [extracellular] → fatty acid-LD-SM pool [cytosol] + phytosphingosine [cytosol] | several | - | ASAH2 | -
(No2) | pmet_HMR_0715 [cytosol] + 9.6106e-06 prot_Q6QHC5 [extracellular] → H2O [cytosol] + NADP+ [cytosol] + phytoceramide pool [cytosol] | several | - | DEGS2 | -
(No2) | pmet_HMR_0750 [cytosol] + 0.0046922 prot_Q96G23 [extracellular] → CoA [cytosol] + dihydroceramide pool [cytosol] + H+ [cytosol] | several | - | CERS2 | -
(No3) | pmet_HMR_0750 [cytosol] + 0.0046922 prot_Q6ZMG9 [extracellular] → CoA [cytosol] + dihydroceramide pool [cytosol] + H+ [cytosol] | several | - | CERS6 | -
(No2) | pmet_HMR_0746 [cytosol] + 7.8468e-07 prot_Q92539 [extracellular] → Pi [cytosol] + sphinganine [cytosol] | several | - | LPIN2 | -
(No3) | pmet_HMR_0746 [cytosol] + 7.8468e-07 prot_Q14693 [extracellular] → Pi [cytosol] + sphinganine [cytosol] | several | - | LPIN1 | -
(No2) | pmet_HMR_0744 [cytosol] + 0.0065053 prot_Q10586 [extracellular] → ADP [cytosol] + H+ [cytosol] + sphinganine-1-phosphate [cytosol] | several | - | DBP | -
(No3) | pmet_HMR_0744 [cytosol] + 0.0065053 prot_Q9NYA1 [extracellular] → ADP [cytosol] + H+ [cytosol] + sphinganine-1-phosphate [cytosol] | several | - | SPHK1 | -
(No1) | H2O + sphingosine-1-phosphate + 7.8468e-07 prot_O14494 → Pi + sphingosine | extracellular | - | PLPP1 | -
(No1) | LacCer pool [Golgi apparatus] + UDP-N-acetyl-D-galactosamine [Golgi apparatus] + 3.0418e-08 prot_Q00973 [extracellular] → GA2 [Golgi apparatus] + H+ [Golgi apparatus] + UDP [Golgi apparatus] | several | - | B4GALNT1 | -
(No1) | GA2 [Golgi apparatus] + UDP-galactose [Golgi apparatus] + 5.4616e-08 prot_O96024 [extracellular] → GA1 [Golgi apparatus] + H+ [Golgi apparatus] + UDP [Golgi apparatus] | several | - | B3GALT4 | -
(arm) | CMP-N-acetylneuraminate + GA1 → pmet_HMR_8167 | Golgi apparatus | - | ST3GAL1 or ST3GAL4 or ST3GAL2 | -
(No1) | 8.6806e-06 prot_Q11201 [extracellular] + pmet_HMR_8167 [Golgi apparatus] → CMP [Golgi apparatus] + GM1b [Golgi apparatus] + H+ [Golgi apparatus] | several | - | ST3GAL1 | -
(arm) | CMP-N-acetylneuraminate + GM1b → pmet_HMR_8168 | Golgi apparatus | - | ST6GALNAC4 or ST6GALNAC6 | -
(No1) | pmet_HMR_8168 [Golgi apparatus] + 0.00047081 prot_Q9H4F1 [extracellular] → CMP [Golgi apparatus] + GD1alpha [Golgi apparatus] + H+ [Golgi apparatus] | several | - | ST6GALNAC4 | -
(No2) | pmet_HMR_8168 [Golgi apparatus] + 0.00047081 prot_Q969X2 [extracellular] → CMP [Golgi apparatus] + GD1alpha [Golgi apparatus] + H+ [Golgi apparatus] | several | - | ST6GALNAC6 | -
(No2) | 0.00047081 prot_Q11206 [extracellular] + pmet_HMR_8167 [Golgi apparatus] → CMP [Golgi apparatus] + GM1b [Golgi apparatus] + H+ [Golgi apparatus] | several | - | ST3GAL4 | -
(No3) | 8.6806e-06 prot_Q16842 [extracellular] + pmet_HMR_8167 [Golgi apparatus] → CMP [Golgi apparatus] + GM1b [Golgi apparatus] + H+ [Golgi apparatus] | several | - | ST3GAL2 | -
(No1) | CMP-N-acetylneuraminate [Golgi apparatus] + GD3 [Golgi apparatus] + 0.00047081 prot_O15466 [extracellular] → CMP [Golgi apparatus] + GT3 [Golgi apparatus] + H+ [Golgi apparatus] | several | - | ST8SIA5 | -
HMR_8228 | acetyl-CoA + GT3 → 9-O-acetylated-GT3 + CoA | Golgi apparatus | - | SLC33A1 | -
(No1) | GT3 [Golgi apparatus] + UDP-N-acetyl-D-galactosamine [Golgi apparatus] + 3.0418e-08 prot_Q00973 [extracellular] → GT2 [Golgi apparatus] + H+ [Golgi apparatus] + UDP [Golgi apparatus] | several | - | B4GALNT1 | -
(No1) | GT2 [Golgi apparatus] + UDP-galactose [Golgi apparatus] + 5.4616e-08 prot_O96024 [extracellular] → GT1c [Golgi apparatus] + H+ [Golgi apparatus] + UDP [Golgi apparatus] | several | - | B3GALT4 | -
(No1) | CMP-N-acetylneuraminate [Golgi apparatus] + LacCer pool [Golgi apparatus] + 0.45929 prot_Q9UNP4 [extracellular] → CMP [Golgi apparatus] + GM3 [Golgi apparatus] + H+ [Golgi apparatus] | several | - | ST3GAL5 | -
(No1) | GM3 [Golgi apparatus] + UDP-N-acetyl-D-galactosamine [Golgi apparatus] + 3.0418e-08 prot_Q00973 [extracellular] → GM2 [Golgi apparatus] + UDP [Golgi apparatus] | several | - | B4GALNT1 | -
(No1) | GM2 [Golgi apparatus] + UDP-galactose [Golgi apparatus] + 5.4616e-08 prot_O96024 [extracellular] → GM1 [Golgi apparatus] + UDP [Golgi apparatus] | several | - | B3GALT4 | -
(arm) | CMP-N-acetylneuraminate + GM1 → pmet_HMR_8188 | Golgi apparatus | - | ST3GAL1 or ST3GAL4 or ST3GAL2 | -
(No1) | 8.6806e-06 prot_Q11201 [extracellular] + pmet_HMR_8188 [Golgi apparatus] → CMP [Golgi apparatus] + GD1a [Golgi apparatus] | several | - | ST3GAL1 | -
(No1) | CMP-N-acetylneuraminate [Golgi apparatus] + GD1a [Golgi apparatus] + 0.00047081 prot_Q969X2 [extracellular] → CMP [Golgi apparatus] + GT1aalpha [Golgi apparatus] + H+ [Golgi apparatus] | several | - | ST6GALNAC6 | -
(No2) | 0.00047081 prot_Q11206 [extracellular] + pmet_HMR_8188 [Golgi apparatus] → CMP [Golgi apparatus] + GD1a [Golgi apparatus] | several | - | ST3GAL4 | -
(No3) | 8.6806e-06 prot_Q16842 [extracellular] + pmet_HMR_8188 [Golgi apparatus] → CMP [Golgi apparatus] + GD1a [Golgi apparatus] | several | - | ST3GAL2 | -
(No1) | GD3 [Golgi apparatus] + UDP-N-acetyl-D-galactosamine [Golgi apparatus] + 3.0418e-08 prot_Q00973 [extracellular] → GD2 [Golgi apparatus] + H+ [Golgi apparatus] + UDP [Golgi apparatus] | several | - | B4GALNT1 | -
(No1) | GD2 [Golgi apparatus] + UDP-galactose [Golgi apparatus] + 5.4616e-08 prot_O96024 [extracellular] → GD1b [Golgi apparatus] + H+ [Golgi apparatus] + UDP [Golgi apparatus] | several | - | B3GALT4 | -
(arm) | CMP-N-acetylneuraminate + GD1b → pmet_HMR_8189 | Golgi apparatus | - | ST3GAL1 or ST3GAL4 or ST3GAL2 | -
(No1) | 8.6806e-06 prot_Q11201 [extracellular] + pmet_HMR_8189 [Golgi apparatus] → CMP [Golgi apparatus] + GT1b [Golgi apparatus] + H+ [Golgi apparatus] | several | - | ST3GAL1 | -
(No1) | CMP-N-acetylneuraminate [Golgi apparatus] + GT1b [Golgi apparatus] + 0.00047081 prot_Q969X2 [extracellular] → CMP [Golgi apparatus] + GQ1balpha [Golgi apparatus] + H+ [Golgi apparatus] | several | - | ST6GALNAC6 | -
(No2) | 0.00047081 prot_Q11206 [extracellular] + pmet_HMR_8189 [Golgi apparatus] → CMP [Golgi apparatus] + GT1b [Golgi apparatus] + H+ [Golgi apparatus] | several | - | ST3GAL4 | -
(No3) | 8.6806e-06 prot_Q16842 [extracellular] + pmet_HMR_8189 [Golgi apparatus] → CMP [Golgi apparatus] + GT1b [Golgi apparatus] + H+ [Golgi apparatus] | several | - | ST3GAL2 | -
(No1) | D-galactosyl-N-acylsphingosine [Golgi apparatus] + PAPS [Golgi apparatus] + 0.0002572 prot_Q99999 [extracellular] → H+ [Golgi apparatus] + PAP [Golgi apparatus] + sulfatide galactocerebroside [Golgi apparatus] | several | - | GAL3ST1 | -
(No1) | H2O [lysosome] + sulfatide galactocerebroside [lysosome] + 1.6534e-05 prot_P15289 [extracellular] → D-galactosyl-N-acylsphingosine [lysosome] + H+ [lysosome] + sulfate [lysosome] | several | - | ARSA | -
(No1) | D-galactosyl-N-acylsphingosine [lysosome] + H2O [lysosome] + 0.00018275 prot_P54803 [extracellular] → ceramide pool [lysosome] + galactose [lysosome] | several | - | GALC | -
(No1) | ceramide pool [lysosome] + H+ [lysosome] + H2O [lysosome] + 3.0466e-05 prot_Q13510 [extracellular] → fatty acid-LD-TG1 pool [lysosome] + sphingosine [lysosome] | several | - | ASAH1 | -
N-Acylsphingosine Amidohydrolase (No1) | ceramide pool [lysosome] + H2O [lysosome] + 3.0466e-05 prot_Q13510 [extracellular] → sphingosine [lysosome] + R Total [lysosome] | several | - | ASAH1 | -
(No1) | digalactosylceramide [Golgi apparatus] + PAPS [Golgi apparatus] + 0.0002572 prot_Q99999 [extracellular] → digalactosylceramidesulfate [Golgi apparatus] + H+ [Golgi apparatus] + PAP [Golgi apparatus] | several | - | GAL3ST1 | -
(No1) | digalactosylceramide [lysosome] + H2O [lysosome] + 2.7778e-11 prot_P06280 [extracellular] → D-galactosyl-N-acylsphingosine [lysosome] + galactose [lysosome] | several | - | GLA | -
(No1) | H2O [endoplasmic reticulum] + sphinganine-1-phosphate [endoplasmic reticulum] + 2.8607e-07 prot_Q9BX95 [extracellular] → Pi [endoplasmic reticulum] + sphinganine [endoplasmic reticulum] | several | - | SGPP1 | -
(No1) | H2O [endoplasmic reticulum] + sphingosine-1-phosphate [endoplasmic reticulum] + 2.8607e-07 prot_Q9BX95 [extracellular] → Pi [endoplasmic reticulum] + sphingosine [endoplasmic reticulum] | several | - | SGPP1 | -
(No1) | H2O [endoplasmic reticulum] + sphingosine-1-phosphate [endoplasmic reticulum] + 4.6529e-06 prot_O95470 [extracellular] → ethanolamine-phosphate [endoplasmic reticulum] + H+ [endoplasmic reticulum] + palmitate [endoplasmic reticulum] | several | - | SGPL1 | -
(No1) | ceramide pool [endoplasmic reticulum] + UDP-glucose [endoplasmic reticulum] + 0.10322 prot_Q16739 [extracellular] → glucosylceramide pool [endoplasmic reticulum] + H+ [endoplasmic reticulum] + UDP [endoplasmic reticulum] | several | - | UGCG | -
(arm) | glucosylceramide pool + UDP-galactose → pmet_HMR_0765 | endoplasmic reticulum | - | GLT8D1 or B4GALT7 or PIGV or PIGB or POMGNT1 or B4GALT1 or UGGT2 or GALNT7 or B4GALT2 or PIGZ or B4GALT4 or STT3A or UGGT1 or B4GALNT3 or PIGM or OGT or B4GALT5 or B4GALT3 or B3GALNT2 or POGLUT1 or STT3B or B3GNT2 or POFUT3 or QTGAL or B3GNT4 or B3GNT5 or FUT7 or B3GLCT or ENSG00000189366 or FUT4 or POFUT4 or B3GNT9 | -
(No1) | pmet_HMR_0765 [endoplasmic reticulum] + 5.4616e-08 prot_Q68CQ7 [extracellular] → H+ [endoplasmic reticulum] + LacCer pool [endoplasmic reticulum] + UDP [endoplasmic reticulum] | several | - | GLT8D1 | -
(No2) | pmet_HMR_0765 [endoplasmic reticulum] + 5.4616e-08 prot_Q9UBV7 [extracellular] → H+ [endoplasmic reticulum] + LacCer pool [endoplasmic reticulum] + UDP [endoplasmic reticulum] | several | - | B4GALT7 | -
(No3) | pmet_HMR_0765 [endoplasmic reticulum] + 5.4616e-08 prot_Q9NUD9 [extracellular] → H+ [endoplasmic reticulum] + LacCer pool [endoplasmic reticulum] + UDP [endoplasmic reticulum] | several | - | PIGV | -
(No4) | pmet_HMR_0765 [endoplasmic reticulum] + 5.4616e-08 prot_Q92521 [extracellular] → H+ [endoplasmic reticulum] + LacCer pool [endoplasmic reticulum] + UDP [endoplasmic reticulum] | several | - | PIGB | -
(No5) | pmet_HMR_0765 [endoplasmic reticulum] + 5.4616e-08 prot_Q8WZA1 [extracellular] → H+ [endoplasmic reticulum] + LacCer pool [endoplasmic reticulum] + UDP [endoplasmic reticulum] | several | - | POMGNT1 | -
(No6) | 5.4616e-08 prot_P15291 [extracellular] + pmet_HMR_0765 [endoplasmic reticulum] → H+ [endoplasmic reticulum] + LacCer pool [endoplasmic reticulum] + UDP [endoplasmic reticulum] | several | - | B4GALT1 | -
(No7) | pmet_HMR_0765 [endoplasmic reticulum] + 5.4616e-08 prot_Q9NYU1 [extracellular] → H+ [endoplasmic reticulum] + LacCer pool [endoplasmic reticulum] + UDP [endoplasmic reticulum] | several | - | UGGT2 | -
(No8) | 5.4616e-08 prot_Q86SF2 [extracellular] + pmet_HMR_0765 [endoplasmic reticulum] → H+ [endoplasmic reticulum] + LacCer pool [endoplasmic reticulum] + UDP [endoplasmic reticulum] | several | - | GALNT7 | -
(No9) | 5.4616e-08 prot_O60909 [extracellular] + pmet_HMR_0765 [endoplasmic reticulum] → H+ [endoplasmic reticulum] + LacCer pool [endoplasmic reticulum] + UDP [endoplasmic reticulum] | several | - | B4GALT2 | -
(No10) | pmet_HMR_0765 [endoplasmic reticulum] + 5.4616e-08 prot_Q86VD9 [extracellular] → H+ [endoplasmic reticulum] + LacCer pool [endoplasmic reticulum] + UDP [endoplasmic reticulum] | several | - | PIGZ | -
(No11) | pmet_HMR_0765 [endoplasmic reticulum] + 7.716e-05 prot_O60513 [extracellular] → H+ [endoplasmic reticulum] + LacCer pool [endoplasmic reticulum] + UDP [endoplasmic reticulum] | several | - | B4GALT4 | -
(No12) | 0.024172 prot_P46977 [extracellular] + pmet_HMR_0765 [endoplasmic reticulum] → H+ [endoplasmic reticulum] + LacCer pool [endoplasmic reticulum] + UDP [endoplasmic reticulum] | several | - | STT3A | -
(No13) | pmet_HMR_0765 [endoplasmic reticulum] + 5.4616e-08 prot_Q9NYU2 [extracellular] → H+ [endoplasmic reticulum] + LacCer pool [endoplasmic reticulum] + UDP [endoplasmic reticulum] | several | - | UGGT1 | -
(No14) | pmet_HMR_0765 [endoplasmic reticulum] + 5.4616e-08 prot_Q6L9W6 [extracellular] → H+ [endoplasmic reticulum] + LacCer pool [endoplasmic reticulum] + UDP [endoplasmic reticulum] | several | - | B4GALNT3 | -
(No15) | pmet_HMR_0765 [endoplasmic reticulum] + 5.4616e-08 prot_Q9H3S5 [extracellular] → H+ [endoplasmic reticulum] + LacCer pool [endoplasmic reticulum] + UDP [endoplasmic reticulum] | several | - | PIGM | -
(No16) | pmet_HMR_0765 [endoplasmic reticulum] + 0.00011201 prot_O15294 [extracellular] → H+ [endoplasmic reticulum] + LacCer pool [endoplasmic reticulum] + UDP [endoplasmic reticulum] | several | - | OGT | -
(No17) | 5.4616e-08 prot_O43286 [extracellular] + pmet_HMR_0765 [endoplasmic reticulum] → H+ [endoplasmic reticulum] + LacCer pool [endoplasmic reticulum] + UDP [endoplasmic reticulum] | several | - | B4GALT5 | -
(No18) | 5.4616e-08 prot_O60512 [extracellular] + pmet_HMR_0765 [endoplasmic reticulum] → H+ [endoplasmic reticulum] + LacCer pool [endoplasmic reticulum] + UDP [endoplasmic reticulum] | several | - | B4GALT3 | -
(No19) | pmet_HMR_0765 [endoplasmic reticulum] + 5.4616e-08 prot_Q8NCR0 [extracellular] → H+ [endoplasmic reticulum] + LacCer pool [endoplasmic reticulum] + UDP [endoplasmic reticulum] | several | - | B3GALNT2 | -
(No20) | pmet_HMR_0765 [endoplasmic reticulum] + 0.0076523 prot_Q8NBL1 [extracellular] → H+ [endoplasmic reticulum] + LacCer pool [endoplasmic reticulum] + UDP [endoplasmic reticulum] | several | - | POGLUT1 | -
(No21) | pmet_HMR_0765 [endoplasmic reticulum] + 0.024172 prot_Q8TCJ2 [extracellular] → H+ [endoplasmic reticulum] + LacCer pool [endoplasmic reticulum] + UDP [endoplasmic reticulum] | several | - | STT3B | -
(No22) | pmet_HMR_0765 [endoplasmic reticulum] + 0.0015694 prot_Q9NY97 [extracellular] → H+ [endoplasmic reticulum] + LacCer pool [endoplasmic reticulum] + UDP [endoplasmic reticulum] | several | - | B3GNT2 | -
(No23) | pmet_HMR_0765 [endoplasmic reticulum] + 5.4616e-08 prot_Q6P4F1 [extracellular] → H+ [endoplasmic reticulum] + LacCer pool [endoplasmic reticulum] + UDP [endoplasmic reticulum] | several | - | POFUT3 | -
(No24) | pmet_HMR_0765 [endoplasmic reticulum] + 5.4616e-08 prot_Q67FW5 [extracellular] → H+ [endoplasmic reticulum] + LacCer pool [endoplasmic reticulum] + UDP [endoplasmic reticulum] | several | - | QTGAL | -
(No25) | pmet_HMR_0765 [endoplasmic reticulum] + 0.0015694 prot_Q9C0J1 [extracellular] → H+ [endoplasmic reticulum] + LacCer pool [endoplasmic reticulum] + UDP [endoplasmic reticulum] | several | - | B3GNT4 | -
(No26) | pmet_HMR_0765 [endoplasmic reticulum] + 5.4616e-08 prot_Q9BYG0 [extracellular] → H+ [endoplasmic reticulum] + LacCer pool [endoplasmic reticulum] + UDP [endoplasmic reticulum] | several | - | B3GNT5 | -
(No27) | pmet_HMR_0765 [endoplasmic reticulum] + 5.4616e-08 prot_Q11130 [extracellular] → H+ [endoplasmic reticulum] + LacCer pool [endoplasmic reticulum] + UDP [endoplasmic reticulum] | several | - | FUT7 | -
(No28) | pmet_HMR_0765 [endoplasmic reticulum] + 5.4616e-08 prot_Q6Y288 [extracellular] → H+ [endoplasmic reticulum] + LacCer pool [endoplasmic reticulum] + UDP [endoplasmic reticulum] | several | - | B3GLCT | -
(No29) | pmet_HMR_0765 [endoplasmic reticulum] + 5.4616e-08 prot_Q6GMV1 [extracellular] → H+ [endoplasmic reticulum] + LacCer pool [endoplasmic reticulum] + UDP [endoplasmic reticulum] | several | - | ENSG00000189366 | -
(No30) | pmet_HMR_0765 [endoplasmic reticulum] + 5.4616e-08 prot_P22083 [extracellular] → H+ [endoplasmic reticulum] + LacCer pool [endoplasmic reticulum] + UDP [endoplasmic reticulum] | several | - | FUT4 | -
(No31) | pmet_HMR_0765 [endoplasmic reticulum] + 5.4616e-08 prot_Q495W5 [extracellular] → H+ [endoplasmic reticulum] + LacCer pool [endoplasmic reticulum] + UDP [endoplasmic reticulum] | several | - | POFUT4 | -
(No32) | pmet_HMR_0765 [endoplasmic reticulum] + 5.4616e-08 prot_Q6UX72 [extracellular] → H+ [endoplasmic reticulum] + LacCer pool [endoplasmic reticulum] + UDP [endoplasmic reticulum] | several | - | B3GNT9 | -
Beta-1, 4 N-Acetylgalactosaminyltransferase (No1) | UDP-N-acetyl-D-galactosamine [Golgi apparatus] + Galactosyl Glucosyl Ceramide [Golgi apparatus] + 3.0418e-08 prot_Q00973 [extracellular] → GA2 [Golgi apparatus] + H+ [Golgi apparatus] + UDP [Golgi apparatus] | several | - | B4GALNT1 | -
Alkaline Ceramidase 1 (Acer1) Or Alkaline Ceramidase 3 (Acer3) (No1) | ceramide pool [endoplasmic reticulum] + H2O [endoplasmic reticulum] + 1.6614e-07 prot_Q9NUN7 [extracellular] → sphingosine [endoplasmic reticulum] + R Total [endoplasmic reticulum] | several | - | ACER3 | -
Alkaline Ceramidase 2 (Acer2) Or Alkaline Ceramidase 3 (Acer3) (No1) | H2O [Golgi apparatus] + dihydroceramide pool [Golgi apparatus] + 1.6614e-07 prot_Q9NUN7 [extracellular] → R Total [Golgi apparatus] + sphinganine [Golgi apparatus] | several | - | ACER3 | -
Beta-Galactosidase, Lysosomal (arm) | H2O + Ganglioside Gm1 → pmet_BGAL1l | lysosome | - | CTSA or GALNS or GLB1 or GM2A or PSAP or NEU1 | -
Beta-Galactosidase, Lysosomal (No1) | 1.5632e-07 prot_P10619 [extracellular] + pmet_BGAL1l [lysosome] → galactose [lysosome] + N-Acetyl-Beta-D-Galactosaminyl-(1->4)-[Alpha-N-Acetylneuraminosyl-(2->3)]-Beta-D-Galactosyl-Beta-D-Glucosyl-(1<->1)-Ceramide Anion [lysosome] | several | - | CTSA | -
Hexosaminidase A, Lysosomal (No1) | H2O [lysosome] + N-Acetyl-Beta-D-Galactosaminyl-(1->4)-[Alpha-N-Acetylneuraminosyl-(2->3)]-Beta-D-Galactosyl-Beta-D-Glucosyl-(1<->1)-Ceramide Anion [lysosome] + 2.0032e-07 prot_P07686 [extracellular] + 2.0032e-07 prot_P06865 [extracellular] + 2.0032e-07 prot_P17900 [extracellular] → GM3 [lysosome] + N-acetylgalactosamine [lysosome] | several | - | HEXB and GM2A and HEXA | -
Sialidase, Lysosomal (Neu1) (No1) | GM3 [lysosome] + H2O [lysosome] + 1.5632e-07 prot_P16278 [extracellular] + 1.5632e-07 prot_P10619 [extracellular] + 1.5632e-07 prot_Q99519 [extracellular] + 1.5632e-07 prot_P34059 [extracellular] → N-acetylneuraminate [lysosome] + Galactosyl Glucosyl Ceramide [lysosome] | several | - | CTSA and GALNS and GLB1 and NEU1 | -
Beta-Galactosidase, Lysosomal (No2) | 5.1824e-05 prot_P34059 [extracellular] + pmet_BGAL1l [lysosome] → galactose [lysosome] + N-Acetyl-Beta-D-Galactosaminyl-(1->4)-[Alpha-N-Acetylneuraminosyl-(2->3)]-Beta-D-Galactosyl-Beta-D-Glucosyl-(1<->1)-Ceramide Anion [lysosome] | several | - | GALNS | -
Beta-Galactosidase, Lysosomal (No3) | 1.9069e-06 prot_P16278 [extracellular] + pmet_BGAL1l [lysosome] → galactose [lysosome] + N-Acetyl-Beta-D-Galactosaminyl-(1->4)-[Alpha-N-Acetylneuraminosyl-(2->3)]-Beta-D-Galactosyl-Beta-D-Glucosyl-(1<->1)-Ceramide Anion [lysosome] | several | - | GLB1 | -
Beta-Galactosidase, Lysosomal (No4) | pmet_BGAL1l [lysosome] + 1.5632e-07 prot_P17900 [extracellular] → galactose [lysosome] + N-Acetyl-Beta-D-Galactosaminyl-(1->4)-[Alpha-N-Acetylneuraminosyl-(2->3)]-Beta-D-Galactosyl-Beta-D-Glucosyl-(1<->1)-Ceramide Anion [lysosome] | several | - | GM2A | -
Beta-Galactosidase, Lysosomal (No5) | pmet_BGAL1l [lysosome] + 1.5632e-07 prot_P07602 [extracellular] → galactose [lysosome] + N-Acetyl-Beta-D-Galactosaminyl-(1->4)-[Alpha-N-Acetylneuraminosyl-(2->3)]-Beta-D-Galactosyl-Beta-D-Glucosyl-(1<->1)-Ceramide Anion [lysosome] | several | - | PSAP | -
Beta-Galactosidase, Lysosomal (No6) | 1.2077e-05 prot_Q99519 [extracellular] + pmet_BGAL1l [lysosome] → galactose [lysosome] + N-Acetyl-Beta-D-Galactosaminyl-(1->4)-[Alpha-N-Acetylneuraminosyl-(2->3)]-Beta-D-Galactosyl-Beta-D-Glucosyl-(1<->1)-Ceramide Anion [lysosome] | several | - | NEU1 | -
Beta-Galactosidase, Lysosomal (arm) | H2O + GA1 → pmet_BGAL2l | lysosome | - | CTSA or GALNS or GLB1 or GM2A or PSAP or NEU1 | -
Beta-Galactosidase, Lysosomal (No1) | 1.5632e-07 prot_P10619 [extracellular] + pmet_BGAL2l [lysosome] → galactose [lysosome] + GA2 [lysosome] | several | - | CTSA | -
Hexosaminidase A;Lysosomal Or Hexosaminidase B;Lysosomal (arm) | H2O + GA2 → pmet_HEXAHBl | lysosome | - | (HEXB and GM2A and HEXA) or (HEXB and GM2A) | -
Hexosaminidase A;Lysosomal Or Hexosaminidase B;Lysosomal (No1) | 2.0032e-07 prot_P07686 [extracellular] + 2.0032e-07 prot_P06865 [extracellular] + 2.0032e-07 prot_P17900 [extracellular] + pmet_HEXAHBl [lysosome] → N-acetylgalactosamine [lysosome] + Galactosyl Glucosyl Ceramide [lysosome] | several | - | HEXB and GM2A and HEXA | -
Hexosaminidase A;Lysosomal Or Hexosaminidase B;Lysosomal (No2) | 2.0032e-07 prot_P07686 [extracellular] + 2.0032e-07 prot_P17900 [extracellular] + pmet_HEXAHBl [lysosome] → N-acetylgalactosamine [lysosome] + Galactosyl Glucosyl Ceramide [lysosome] | several | - | HEXB and GM2A | -
Beta-Galactosidase, Lysosomal (No2) | 5.1824e-05 prot_P34059 [extracellular] + pmet_BGAL2l [lysosome] → galactose [lysosome] + GA2 [lysosome] | several | - | GALNS | -
Beta-Galactosidase, Lysosomal (No3) | 1.9069e-06 prot_P16278 [extracellular] + pmet_BGAL2l [lysosome] → galactose [lysosome] + GA2 [lysosome] | several | - | GLB1 | -
Beta-Galactosidase, Lysosomal (No4) | 1.5632e-07 prot_P17900 [extracellular] + pmet_BGAL2l [lysosome] → galactose [lysosome] + GA2 [lysosome] | several | - | GM2A | -
Beta-Galactosidase, Lysosomal (No5) | 1.5632e-07 prot_P07602 [extracellular] + pmet_BGAL2l [lysosome] → galactose [lysosome] + GA2 [lysosome] | several | - | PSAP | -
Beta-Galactosidase, Lysosomal (No6) | 1.2077e-05 prot_Q99519 [extracellular] + pmet_BGAL2l [lysosome] → galactose [lysosome] + GA2 [lysosome] | several | - | NEU1 | -
Beta-Galactosidase, Lysosomal (No1) | H2O [lysosome] + GD1b [lysosome] + 1.9069e-06 prot_P16278 [extracellular] → galactose [lysosome] + GD2 [lysosome] | several | - | GLB1 | -
Hexosaminidase A, Lysosomal (No1) | H2O [lysosome] + GD2 [lysosome] + 2.0032e-07 prot_P07686 [extracellular] + 2.0032e-07 prot_P06865 [extracellular] → N-acetylgalactosamine [lysosome] + GD3 [lysosome] | several | - | HEXB and HEXA | -
Alpha-Galactosidase, Lysosomal (No1) | globotriaosylceramide [lysosome] + H2O [lysosome] + 2.7778e-11 prot_P06280 [extracellular] + 2.7778e-11 prot_P07602 [extracellular] → galactose [lysosome] + Galactosyl Glucosyl Ceramide [lysosome] | several | - | GLA and PSAP | -
Sialidase, Plasma Membrane (Neu3) (No1) | H2O + GD1a + 1.2077e-05 prot_Q9UQ49 → N-acetylneuraminate + Ganglioside Gm1 | extracellular | - | NEU3 | -
Sialidase, Plasma Membrane (Neu3) (No1) | GQ1b + H2O + 1.2077e-05 prot_Q9UQ49 → N-acetylneuraminate + GT1b | extracellular | - | NEU3 | -
Sialidase, Plasma Membrane (Neu3) (No1) | H2O + GT1b + 1.2077e-05 prot_Q9UQ49 → N-acetylneuraminate + GD1b | extracellular | - | NEU3 | -
Sialidase, Plasma Membrane (Neu3) (No1) | H2O + GD1b + 1.2077e-05 prot_Q9UQ49 → N-acetylneuraminate + Ganglioside Gm1 | extracellular | - | NEU3 | -
Sialidase, Plasma Membrane (Neu3) (No1) | H2O + GD2 + 1.2077e-05 prot_Q9UQ49 → N-acetylneuraminate + N-Acetyl-Beta-D-Galactosaminyl-(1->4)-[Alpha-N-Acetylneuraminosyl-(2->3)]-Beta-D-Galactosyl-Beta-D-Glucosyl-(1<->1)-Ceramide Anion | extracellular | - | NEU3 | -
Hexosaminidase A, Plasma Membrane (No1) | H2O + N-Acetyl-Beta-D-Galactosaminyl-(1->4)-[Alpha-N-Acetylneuraminosyl-(2->3)]-Beta-D-Galactosyl-Beta-D-Glucosyl-(1<->1)-Ceramide Anion + 2.0032e-07 prot_P07686 + 2.0032e-07 prot_P06865 + 2.0032e-07 prot_P17900 → N-acetylgalactosamine + GM3 | extracellular | - | HEXB and GM2A and HEXA | -
Sialidase, Plasma Membrane (Neu3) (No1) | H2O + GM3 + 1.2077e-05 prot_Q9UQ49 → N-acetylneuraminate + Galactosyl Glucosyl Ceramide | extracellular | - | NEU3 | -
Beta-Galactosidase, Plasma Membrane (No1) | H2O + Galactosyl Glucosyl Ceramide + 1.9069e-06 prot_P16278 → galactose + glucosylceramide pool | extracellular | - | GLB1 | -
(arm) | galactose + glucosylceramide pool → pmet_HMR_0766 | extracellular | - | GLB1L or GLB1 | -
(No1) | pmet_HMR_0766 + 6.2704e-07 prot_Q6UWU2 → H2O + LacCer pool | extracellular | - | GLB1L | -
(No2) | 1.9069e-06 prot_P16278 + pmet_HMR_0766 → H2O + LacCer pool | extracellular | - | GLB1 | -
Beta-Glucosidase, Plasma Membrane (Gba2) (No1) | glucosylceramide pool + H2O + 7.9365e-06 prot_Q9HCG7 → glucose + ceramide pool | extracellular | - | GBA2 | -
Sphingomyelin Synthase 2 (No1) | PC-LD pool + ceramide pool + 0.00017921 prot_Q8NHU3 → 1,2-diacylglycerol-LD-TAG pool + SM pool | extracellular | - | SGMS2 | -
Alpha-N-Acetylneuraminate Alpha-2, 8-Sialyltransferase (No1) | GM3 + CMP-N-acetylneuraminate + 0.00047081 prot_Q92187 → CMP + H+ + GD3 | extracellular | - | ST8SIA4 | -
Sialidase, Plasma Membrane (Neu3) (No1) | H2O + GD3 + 1.2077e-05 prot_Q9UQ49 → N-acetylneuraminate + GM3 | extracellular | - | NEU3 | -
Sialidase, Plasma Membrane (Neu3) (No1) | H2O + GM1b + 1.2077e-05 prot_Q9UQ49 → N-acetylneuraminate + GA1 | extracellular | - | NEU3 | -
(arm) | ceramide pool + PC-LD pool → pmet_HMR_0735 | Golgi apparatus | - | SGMS2 or SGMS1 | -
(No1) | pmet_HMR_0735 [Golgi apparatus] + 0.00017921 prot_Q8NHU3 [extracellular] → 1,2-diacylglycerol-LD-TAG pool [Golgi apparatus] + SM pool [Golgi apparatus] | several | - | SGMS2 | -
(No1) | H2O [Golgi apparatus] + SM pool [Golgi apparatus] + 6.193e-07 prot_Q9NY59 [extracellular] → ceramide pool [Golgi apparatus] + H+ [Golgi apparatus] + phosphocholine [Golgi apparatus] | several | - | SMPD3 | -
(No2) | pmet_HMR_0735 [Golgi apparatus] + 0.00017921 prot_Q86VZ5 [extracellular] → 1,2-diacylglycerol-LD-TAG pool [Golgi apparatus] + SM pool [Golgi apparatus] | several | - | SGMS1 | -

Genes: SLC33A1, DEGS1, DEGS2, ACER3, ASAH1, ASAH2, SGMS2, SGMS1, SPTLC1, SPTLC2, SPTLC3, KDSR, SPHK2, DBP, SPHK1, PLPP1, LPIN2, LPIN1, SGPL1, CERS5, CERS2, CERS6, CERK, UGCG, GBA2, GBA1, GLT8D1, B4GALT7, PIGV, PIGB, POMGNT1, B4GALT1, UGGT2, GALNT7, B4GALT2, PIGZ, B4GALT4, STT3A, UGGT1, B4GALNT3, PIGM, OGT, B4GALT5, B4GALT3, B3GALNT2, POGLUT1, STT3B, B3GNT2, POFUT3, QTGAL, B3GNT4, B3GNT5, FUT7, B3GLCT, ENSG00000189366, FUT4, POFUT4, B3GNT9, GLB1L, GLB1, PLPPR2, PLPP5, SMPD3, SMPD2, SMPD4, SMPD1, B4GALNT1, B3GALT4, ST3GAL1, ST3GAL4, ST3GAL2, ST6GALNAC4, ST6GALNAC6, ST8SIA5, ST3GAL5, GAL3ST1, ARSA, GALC, GLA, SGPP1, CTSA, GALNS, GM2A, PSAP, NEU1, HEXB, HEXA, NEU3, ST8SIA4